A KEGG organism pathway
Organism: Clostridium pasteurianum BC1 (Prokaryotes > Bacteria > Clostridia > Clostridium)
Projected from a reference pathway through KEGG orthologs, so not all of it need apply to this organism.

## Genes
- Clopa_2328: protein-export membrane protein, SecD/SecF family [K03072]
- Clopa_2329: protein-export membrane protein SecF [K03074]
- Clopa_4527: preprotein translocase, SecE subunit [K03073]
- Clopa_3631: protein translocase, SecG subunit [K03075]
- Clopa_4492: preprotein translocase, SecY subunit [K03076]
- Clopa_2324: preprotein translocase, YajC subunit [K03210]
- Clopa_4908: preprotein translocase subunit YidC [K03217]
- Clopa_4358: preprotein translocase, SecA subunit [K03070; EC 7.4.2.8]
- Clopa_2478: signal recognition particle-docking protein FtsY [K03110]
- Clopa_2480: signal recognition particle protein [K03106; EC 3.6.5.4]
- Clopa_0039: twin arginine-targeting protein translocase, TatA/E family [K03116]
- Clopa_1737: twin arginine-targeting protein translocase, TatA/E family [K03116]
- Clopa_1983: twin arginine-targeting protein translocase, TatA/E family [K03116]
- Clopa_4247: Sec-independent protein secretion pathway component [K03116]
- Clopa_4246: twin arginine-targeting protein translocase TatB [K03117]
- Clopa_0040: Sec-independent protein secretion pathway component TatC [K03118]
- Clopa_1738: Sec-independent protein secretion pathway component TatC [K03118]
- Clopa_1739: twin arginine targeting protein translocase subunit TatC [K03118]
- Clopa_1984: Sec-independent protein secretion pathway component TatC [K03118]
- Clopa_1985: twin arginine targeting protein translocase subunit TatC [K03118]
- Clopa_4248: twin arginine targeting protein translocase subunit TatC [K03118]

The pathway described above: Bacterial secretion system - Clostridium pasteurianum BC1
KEGG pathway cpas03070
Class: Environmental Information Processing > Membrane transport
